One subsystem of output_orthofinder_from_IAI1 (PaulineGHG/aucomana), a genome-scale metabolic model of an organism or community that the file does not name: 6 reactions and 5 genes.

1. NADH pyrophosphatase
   NAD+ + H2O => AMP + β-nicotinamide D-ribonucleotide + 2 H+  (cytosol)
   Genes: CP000802_1_4231

2. nicotinamidase/pyrazinamidase
   nicotinamide + H2O => ammonium + nicotinate  (cytosol)
   Genes: CP000802_1_1844

3. nicotinate phosphoribosyltransferase
   H2O + nicotinate + ATP + 5-phospho-α-D-ribose 1-diphosphate => β-nicotinate D-ribonucleotide + diphosphate + ADP + phosphate  (cytosol)
   Genes: CP000802_1_1035

4. nicotinic acid mononucleotide adenylyltransferase, NAD(P)-dependent
   β-nicotinate D-ribonucleotide + ATP + H+ => nicotinate adenine dinucleotide + diphosphate  (cytosol)
   Genes: CP000802_1_0690

5. NAD synthetase, NH3/glutamine-dependent
   ATP + L-glutamine + nicotinate adenine dinucleotide + H2O => H+ + L-glutamate + AMP + diphosphate + NAD+  (cytosol)
   Genes: CP000802_1_1814

6. NAD synthetase, NH3/glutamine-dependent
   nicotinate adenine dinucleotide + ammonium + ATP => H+ + AMP + diphosphate + NAD+  (cytosol)
   Genes: CP000802_1_1814

Subsystem: NAD salvage pathway I (PNC VI cycle)